Cell Envelope Biosynthesis in Bacillus subtilis subsp. subtilis str. 168
Subsystem of pxh2_transposed_filled_constrained (YahyaFarooqi/AntiGEM), a genome-scale metabolic model of Bacillus subtilis subsp. subtilis str. 168. It holds 17 reactions and 18 genes.
The model file names no subsystems; reactions are grouped by the subsystem or pathway that their identifiers have in BiGG, VMH, KEGG or MetaCyc, so a group may be only a fragment of its pathway.

1. D-alanine-D-alanine ligase (reversible), EC 6.3.2.4
   2 D-Alanine + ATP => ADP + D-Alanyl-D-alanine + H+ + Phosphate  (cytosol)
   Genes: ddlA [BSU04560]
   Rhea 11226, 11224; KEGG R01150; MetaNetX MNXR95678

2. UDP-N-acetylmuramoyl-L-alanyl-D-glutamyl-meso-2,6-diaminopimeloyl-D-alanyl-D-alanine synthetase, EC 6.3.2.10
   D-Alanyl-D-alanine + ATP + UDP-N-acetylmuramoyl-L-alanyl-D-gamma-glutamyl-meso-2,6-diaminopimelate => ADP + H+ + Phosphate + UDP-N-acetylmuramoyl-L-alanyl-D-glutamyl-meso-2,6-diaminopimeloyl-D-alanyl-D-alanine  (cytosol)
   Genes: murF [BSU04570]
   MetaNetX MNXR105094

3. Phospho-N-acetylmuramoyl-pentapeptide-transferase (meso-2,6-diaminopimelate), EC 2.7.8.13
   Undecaprenyl phosphate + UDP-N-acetylmuramoyl-L-alanyl-D-glutamyl-meso-2,6-diaminopimeloyl-D-alanyl-D-alanine => Undecaprenyl-diphospho-N-acetylmuramoyl-L-alanyl-D-glutamyl-meso-2,6-diaminopimeloyl-D-alanyl-D-alanine + UMP  (cytosol)
   Genes: mraY [BSU15190]
   MetaNetX MNXR102373

4. UDP-N-acetylglucosamine-N-acetylmuramyl-(pentapeptide)pyrophosphoryl-undecaprenol N-acetylglucosamine transferase, EC 2.4.1.227
   UDP-N-acetyl-D-glucosamine + Undecaprenyl-diphospho-N-acetylmuramoyl-L-alanyl-D-glutamyl-meso-2,6-diaminopimeloyl-D-alanyl-D-alanine => H+ + Undecaprenyl-diphospho-N-acetylmuramoyl-(N-acetylglucosamine)-L-ala-D-glu-meso-2,6-diaminopimeloyl-D-ala-D-ala + UDP  (cytosol)
   Genes: murG [BSU15220]
   Rhea 31228, 31227; KEGG R05032, R06174; MetaNetX MNXR139325

5. UTP-glucose-1-phosphate uridylyltransferase (irreversible), EC 2.7.7.9, 2.7.7.64
   D-Glucose 1-phosphate + H+ + UTP => Diphosphate + UDPglucose  (cytosol)
   Genes: gtaB [BSU35670]
   Rhea 19889, 19892; KEGG R00289; MetaNetX MNXR143121

6. Glutamine-fructose-6-phosphate transaminase, EC 2.6.1.16
   D-Fructose 6-phosphate + L-Glutamine => D-Glucosamine 6-phosphate + L-Glutamate  (cytosol)
   Genes: glmS [BSU01780]
   MetaNetX MNXR100107

7. Phosphoglucosamine mutase, EC 5.4.2.10
   D-Glucosamine 6-phosphate => D-Glucosamine 1-phosphate  (cytosol)
   Genes: glmM [BSU01770]
   Rhea 23427, 23425; KEGG R02060; MetaNetX MNXR102526

8. Glucosamine-1-phosphate N-acetyltransferase, EC 2.3.1.4, 2.3.1.157
   Acetyl-CoA + D-Glucosamine 1-phosphate => N-Acetyl-D-glucosamine 1-phosphate + Coenzyme A + H+  (cytosol)
   Genes: glmU [BSU00500]
   MetaNetX MNXR99841

9. UDP-N-acetylglucosamine diphosphorylase, EC 2.7.7.23
   N-Acetyl-D-glucosamine 1-phosphate + H+ + UTP => Diphosphate + UDP-N-acetyl-D-glucosamine  (cytosol)
   Genes: glmU [BSU00500]
   MetaNetX MNXR105033

10. UDP-N-acetylglucosamine 2-epimerase, EC 5.1.3.14
   UDP-N-acetyl-D-glucosamine => UDP-N-acetyl-D-mannosamine  (cytosol)
   Genes: mnaA [BSU35660]
   Rhea 17214, 17215; KEGG R00420; MetaNetX MNXR141025

11. UDP-N-acetylglucosamine 1-carboxyvinyltransferase, EC 2.5.1.7
   Phosphoenolpyruvate + UDP-N-acetyl-D-glucosamine => Phosphate + UDP-N-acetyl-3-O-(1-carboxyvinyl)-D-glucosamine  (cytosol)
   Genes: murAA [BSU36760] or murAB [BSU37100]
   Rhea 18681, 18682; KEGG R00660; MetaNetX MNXR105032

12. UDP-N-acetylenolpyruvoylglucosamine reductase, EC 1.3.1.98
   H+ + Nicotinamide adenine dinucleotide phosphate - reduced + UDP-N-acetyl-3-O-(1-carboxyvinyl)-D-glucosamine => Nicotinamide adenine dinucleotide phosphate + UDP-N-acetylmuramate  (cytosol)
   Genes: murB [BSU15230]
   Rhea 12251, 12250; KEGG R03192; MetaNetX MNXR141027

13. UDP-N-acetylmuramoyl-L-alanine synthetase, EC 6.3.2.8
   L-Alanine + ATP + UDP-N-acetylmuramate => ADP + H+ + Phosphate + UDP-N-acetylmuramoyl-L-alanine  (cytosol)
   Genes: murC [BSU29790]
   Rhea 23372, 23374; KEGG R03193; MetaNetX MNXR141024

14. UDP-N-acetylmuramoyl-L-alanyl-D-glutamate synthetase, EC 6.3.2.9
   ATP + D-Glutamate + UDP-N-acetylmuramoyl-L-alanine => ADP + H+ + Phosphate + UDP-N-acetylmuramoyl-L-alanyl-D-glutamate  (cytosol)
   Genes: murD [BSU15200]
   Rhea 16430, 16429; KEGG R02783; MetaNetX MNXR105038

15. UDP-N-acetylmuramoyl-L-alanyl-D-glutamyl-meso-2,6-diaminopimelate synthetase, EC 6.3.2.13
   Meso-2,6-Diaminoheptanedioate + ATP + UDP-N-acetylmuramoyl-L-alanyl-D-glutamate => ADP + H+ + Phosphate + UDP-N-acetylmuramoyl-L-alanyl-D-gamma-glutamyl-meso-2,6-diaminopimelate  (cytosol)
   Genes: murE [BSU15180]
   MetaNetX MNXR105013

16. Glutamate racemase, EC 5.1.1.3
   L-Glutamate => D-Glutamate  (cytosol)
   Genes: murI [BSU26810] or rcmE [BSU28390]
   Rhea 12813, 12814; KEGG R00260; MetaNetX MNXR100288

17. Undecaprenyl-diphosphatase
   H2O + Undecaprenyl diphosphate => H+ + Phosphate + Undecaprenyl phosphate  (cytosol)
   Genes: uppP [BSU31150]
   Rhea 17069, 17070; MetaNetX MNXR105042